SRR9205964.asm1 (Gibbons-Lab/2021_microbiome_course_data): Tyrosine, Tryptophan, and Phenylalanine Metabolism
Organism: an organism or community that the file does not name
18 reactions and 16 genes.
The model file names no subsystems; reactions are grouped by the subsystem or pathway that their identifiers have in BiGG, VMH, KEGG or MetaCyc, so a group may be only a fragment of its pathway.

1. 3-deoxy-D-arabino-heptulosonate 7-phosphate synthetase, EC 2.5.1.54
   D-Erythrose 4-phosphate + H2O + Phosphoenolpyruvate => 2-Dehydro-3-deoxy-D-arabino-heptonate 7-phosphate + Phosphate  (cytosol)
   Genes: k141_48_89

2. 3-dehydroquinate synthase, EC 4.2.3.4
   2-Dehydro-3-deoxy-D-arabino-heptonate 7-phosphate => 3-Dehydroquinate + Phosphate  (cytosol)
   Genes: k141_62_41

3. 3-dehydroquinate dehydratase, irreversible, EC 4.2.1.10
   3-Dehydroquinate => 3-Dehydroshikimate + H2O  (cytosol)
   Genes: k141_15_56 or k141_48_10 or k141_62_41

4. Shikimate dehydrogenase, EC 1.1.1.25, 1.1.1.282
   3-Dehydroshikimate + H+ + Nicotinamide adenine dinucleotide phosphate - reduced <=> Nicotinamide adenine dinucleotide phosphate + Shikimate  (cytosol)
   Genes: k141_56_40 or k141_62_41

5. Shikimate kinase, EC 2.7.1.71
   ATP + Shikimate => ADP + H+ + Shikimate 5-phosphate  (cytosol)
   Genes: k141_60_174 or k141_62_41

6. 3-phosphoshikimate 1-carboxyvinyltransferase, EC 2.5.1.19
   Phosphoenolpyruvate + Shikimate 5-phosphate <=> 5-O-(1-Carboxyvinyl)-3-phosphoshikimate + Phosphate  (cytosol)
   Genes: k141_15_18 or k141_62_41

7. Chorismate synthase, EC 4.2.3.5
   5-O-(1-Carboxyvinyl)-3-phosphoshikimate => Chorismate + Phosphate  (cytosol)
   Genes: k141_15_17

8. Chorismate mutase, EC 5.4.99.5
   Chorismate => Prephenate  (cytosol)
   Genes: k141_48_88 or k141_48_89

9. Prephenate dehydrogenase, EC 1.3.1.12
   Nicotinamide adenine dinucleotide + Prephenate => 3-(4-Hydroxyphenyl)pyruvate + CO2 + Nicotinamide adenine dinucleotide - reduced  (cytosol)
   Genes: k141_13_19 or k141_15_18

10. Tyrosine transaminase, EC 2.6.1.1, 2.6.1.5, 2.6.1.57, 2.6.1.9
   2-Oxoglutarate + L-Tyrosine <=> 3-(4-Hydroxyphenyl)pyruvate + L-Glutamate  (cytosol)
   Genes: k141_42_24 or k141_42_40 or k141_60_30 or k141_6_77

11. Phenylalanine transaminase, EC 2.6.1.1, 2.6.1.5, 2.6.1.57, 2.6.1.9
   2-Oxoglutarate + L-Phenylalanine <=> L-Glutamate + Phenylpyruvate  (cytosol)
   Genes: k141_42_24 or k141_42_40 or k141_60_30 or k141_6_77

12. Prephenate dehydratase, EC 4.2.1.51, 4.2.1.91
   H+ + Prephenate => CO2 + H2O + Phenylpyruvate  (cytosol)
   Genes: k141_48_88

13. Anthranilate phosphoribosyltransferase, EC 2.4.2.18
   Anthranilate + 5-Phospho-alpha-D-ribose 1-diphosphate => Diphosphate + N-(5-Phospho-D-ribosyl)anthranilate  (cytosol)

14. Phosphoribosylanthranilate isomerase (irreversible), EC 5.3.1.24
   N-(5-Phospho-D-ribosyl)anthranilate => 1-(2-Carboxyphenylamino)-1-deoxy-D-ribulose 5-phosphate  (cytosol)

15. Indole-3-glycerol-phosphate synthase, EC 4.1.1.48
   1-(2-Carboxyphenylamino)-1-deoxy-D-ribulose 5-phosphate + H+ => C'-(3-Indolyl)-glycerol 3-phosphate + CO2 + H2O  (cytosol)

16. Tryptophan synthase (indoleglycerol phosphate), EC 4.2.1.20
   C'-(3-Indolyl)-glycerol 3-phosphate + L-Serine => Glyceraldehyde 3-phosphate + H2O + L-Tryptophan  (cytosol)

17. Tryptophanase (L-tryptophan), EC 4.1.99.1
   H2O + L-Tryptophan <=> Indole + Ammonium + Pyruvate  (cytosol)
   Genes: k141_35_49

18. Tryptophan synthase (indole), EC 4.2.1.122, 4.2.1.20
   Indole + L-Serine => H2O + L-Tryptophan  (cytosol)
   Genes: k141_56_68